A KEGG organism pathway
Organism: Mycoplasmopsis agalactiae 5632 (Prokaryotes > Bacteria > Mycoplasmatota > Mycoplasmopsis)
Genes are placed on KEGG's reference pathway by orthology. The organism may not use every step.

## Genes
* secD (MAGa2410): Protein export membrane protein [K12257]
* MAGa0440: Hypothetical protein [K03073]
* secY (MAGa5750): Preprotein translocase SecY subunit [K03076]
* MAGa0630: Conserved hypothetical protein [K03217]
* secA (MAGa2860): Preprotein translocase SecA subunit [K03070; EC 7.4.2.8]
* ftsY (MAGa2040): Cell division protein FtsY [K03110]
* ffh (MAGa6450): Signal Recognition Particle Protein [K03106; EC 3.6.5.4]
* MAGa3060: CDS5 [K03205; EC 7.4.2.8]
* MAGa7030: CDS5 [K03205; EC 7.4.2.8]
* MAGa4920: CDS5 [K03205; EC 7.4.2.8]

This pathway is Bacterial secretion system - Mycoplasmopsis agalactiae 5632.
KEGG pathway mal03070
Class: Environmental Information Processing > Membrane transport

Gram-negative bacteria secrete a wide range of proteins whose functions include biogenesis of organelles, such as pilli and flagella, nutrient acquisition, virulence, and efflux of drugs and other toxins. Six distinct secretion systems have been shown to mediate protein export through the inner and outer membranes of Gram-negative bacteria. These pathways are highly conserved throughout the Gram-negative bacterial species. In Gram-positive bacteria, secreted proteins are commonly translocated across the single membrane by the Sec pathway or the two-arginine (Tat) pathway.
